AGORA2 Actinobacillus pleuropneumoniae serovar 12 str 1096: Alanine and aspartate metabolism
Organism: Actinobacillus pleuropneumoniae serovar 12 str 1096
8 reactions and 10 genes.

1. Alanine Racemase, EC 5.1.1.1
   L-alanine <-> D-alanine  (cytosol)
   Genes: 754261.3.285.peg

2. D-alanine--D-alanine ligase (EC 6.3.2.4)
   2 D-alanine + ATP -> ADP + D-Alanyl-D-alanine + H+ + phosphate  (cytosol)

3. Argininosuccinate Lyase, EC 4.3.2.1
   N(omega)-(L-Arginino)succinate <-> L-arginine + Fumarate  (cytosol)
   Genes: 754261.3.1231_26.peg or 754261.3.870_25.peg

4. Argininosuccinate Synthase, EC 6.3.4.5
   L-aspartate + ATP + L-citrulline -> AMP + N(omega)-(L-Arginino)succinate + H+ + Diphosphate  (cytosol)
   Genes: 754261.3.472_23.peg

5. asparagine synthetase, EC 6.3.1.1
   L-aspartate + ATP + Ammonium -> AMP + L-asparagine + H+ + Diphosphate  (cytosol)
   Genes: 754261.3.1881.peg

6. L-Asparagine Amidohydrolase / Cyanoamino Acid Metabolism / Nitrogen Metabolism Ec:3.5.1.1 Ec:3.5.1.38
   L-asparagine + H2O -> L-aspartate + Ammonium  (cytosol)
   Genes: 754261.3.168_15.peg or 754261.3.683_15.peg

7. L-aspartase, EC 4.3.1.1
   L-aspartate -> Fumarate + Ammonium  (cytosol)
   Genes: APPSER12_RS05560 or WP_005615442.1

8. Aspartate Transaminase, EC 2.6.1.1
   2-Oxoglutarate + L-aspartate <-> L-glutamate + Oxaloacetate  (cytosol)
   Genes: 754261.3.685.peg